Cardiolipin Biosynthesis CL(i-13:0/i-19:0/a-15:0/i-12:0)[rac] (SMP0577604)

Organism: Bos taurus
Category: Metabolite Pathway / Metabolic
Propagated by homology from SMP0473039

Summary
Cardiolipin (CL) is an important component of the inner mitochondrial membrane where it constitutes about 20% of the total lipid composition. It is essential for the optimal function of numerous enzymes that are involved in mitochondrial energy metabolism (Wikipedia). Cardiolipin biosynthesis occurs mainly in the mitochondria, but there also exists an alternative synthesis route for CDP-diacylglycerol that takes place in the endoplasmic reticulum. This second route may supplement this pathway. All membrane-localized enzymes are coloured dark green in the image. First, dihydroxyacetone phosphate (or glycerone phosphate) from glycolysis is used by the cytosolic enzyme glycerol-3-phosphate dehydrogenase [NAD(+)] to synthesize sn-glycerol 3-phosphate. Second, the mitochondrial outer membrane enzyme glycerol-3-phosphate acyltransferase esterifies an acyl-group to the sn-1 position of sn-glycerol 3-phosphate to form 1-acyl-sn-glycerol 3-phosphate (lysophosphatidic acid or LPA). Third, the enzyme 1-acyl-sn-glycerol-3-phosphate acyltransferase converts LPA into phosphatidic acid (PA or 1,2-diacyl-sn-glycerol 3-phosphate) by esterifying an acyl-group to the sn-2 position of the glycerol backbone. PA is then transferred to the inner mitochondrial membrane to continue cardiolipin synthesis. Fourth, magnesium-dependent phosphatidate cytidylyltransferase catalyzes the conversion of PA into CDP-diacylglycerol. Fifth, CDP-diacylglycerol--glycerol-3-phosphate 3-phosphatidyltransferase synthesizes phosphatidylglycerophosphate (PGP). Sixth, phosphatidylglycerophosphatase and protein-tyrosine phosphatase dephosphorylates PGP to form phosphatidylglycerol (PG). Last, cardiolipin synthase catalyzes the synthesis of cardiolipin by transferring a phosphatidyl group from a second CDP-diacylglycerol to PG. It requires a divalent metal cation cofactor.

Proteins
Glycerol-3-phosphate dehydrogenase [NAD(+)], cytoplasmic (GPD1, Q5EA88); Glycerol-3-phosphate dehydrogenase [NAD(+)], cytoplasmic (GPD1, Q2HJE6); Phosphatidate cytidylyltransferase 2 (CDS2, A0JNC1); CDP-diacylglycerol--glycerol-3-phosphate 3-phosphatidyltransferase, mitochondrial (PGS1, Q2KJ28); Glycerol-3-phosphate acyltransferase; 1-Acyl-sn-glycerol-3-phosphate acyltransferase epsilon; Phosphatidylglycerophosphatase and protein-tyrosine phosphatase 1; Cardiolipin synthase

Genes in the diagram
GPAM, AGPAT4, PTPMT1, CRLS1

Metabolites
CDP-DG(a-15:0/i-12:0); CDP-DG(i-13:0/i-19:0); Coenzyme A; Cytidine monophosphate; Cytidine triphosphate; Dihydroxyacetone phosphate; Glycerol 3-phosphate; Hydrogen Ion; Isononadecanoyl-CoA; Isotridecanoyl-CoA; LysoPA(i-13:0/0:0); NAD; NADH; PA(i-13:0/i-19:0); PG(16:0/16:0); PGP(i-13:0/i-19:0); Phosphate; Pyrophosphate; Water

Reactions among these elements
1. Dihydroxyacetone phosphate + NADH => Glycerol 3-phosphate + NAD; catalysed by Glycerol-3-phosphate dehydrogenase [NAD(+)], cytoplasmic (GPD1)
2. Isotridecanoyl-CoA + Glycerol 3-phosphate => Coenzyme A + LysoPA(i-13:0/0:0); catalysed by Glycerol-3-phosphate acyltransferase
3. LysoPA(i-13:0/0:0) + Isononadecanoyl-CoA => PA(i-13:0/i-19:0) + Coenzyme A; catalysed by 1-Acyl-sn-glycerol-3-phosphate acyltransferase epsilon
4. Cytidine triphosphate + PA(i-13:0/i-19:0) => Pyrophosphate + CDP-DG(i-13:0/i-19:0); catalysed by Phosphatidate cytidylyltransferase 2
5. CDP-DG(i-13:0/i-19:0) + Glycerol 3-phosphate => PGP(i-13:0/i-19:0) + Cytidine monophosphate; catalysed by CDP-diacylglycerol--glycerol-3-phosphate 3-phosphatidyltransferase, mitochondrial

References
PMID 16305752, PMID 16276094, PMID 19393038